Reactions with no subsystem in an organism or community that the file does not name (part 4 of 24)
Subsystem of Mergem of CHO translated to metanetx (mergem v1.1.0) (natJimenez/eukaryo_methods), a genome-scale metabolic model of an organism or community that the file does not name. It holds 1635 reactions and 3137 genes.

reaction | equation | compartment | EC | gene rule | PMID
MNXR146140: 5-phosphoribosyl 1-pyrophosphate pyrophosphatase | 5-phospho-α-D-ribose 1-diphosphate + H2O → α-D-ribose 1,5-bisphosphate + phosphate + H+ | cytosol | - | gp_EGW__ZERO____FOUR____FIVE____ZERO____SEVEN______FOUR____SIX______ONE__ | -
MNXR187653: RXN-19504 | cyclic ADP-ribose + H2O → 1-(5-phospho-β-D-ribosyl)-AMP + 3 H+ | cytosol | - | gp_EGV__NINE____EIGHT____SIX____THREE____ZERO______FOUR____SIX______ONE__ | -
MNXR150887: RXN-13873 | cyclic ADP-ribose + H2O ⇌ ADP-D-ribose + H+ | cytosol | - | - | -
MNXR150012: ADP-RIBOSYLARGININE-HYDROLASE-RXN | a protein-Nω-(ADP-D-ribosyl)-L-arginine + H2O → ADP-D-ribose + a [protein]-L-arginine | cytosol | - | gp_EGW__ONE____THREE____TWO____FOUR____ZERO______FOUR____SIX______ONE__ | -
RXN-22604 | (R)-lactate + H+ ⇌ (R)-lactic acid | cytosol | - | - | -
RXN-22603: LacR | (R)-lactic acid ⇌ (S)-lactic acid | cytosol | - | - | -
MNXR121050: RXN-17631 | methylglyoxal + a [protein]-L-lysine → an N6-(1-hydroxy-2-oxopropyl)-[protein]-L-lysine + H+ | cytosol | - | - | -
MNXR121051: protein deglycase | an N6-(1-hydroxy-2-oxopropyl)-[protein]-L-lysine + H2O → a [protein]-L-lysine + (R)-lactate | cytosol | - | gp_EGW__ONE____FOUR____THREE____SIX____SEVEN______FOUR____SIX______ONE__ | -
MNXR119450: RXN-19355 | an [E2 ubiquitin-conjugating enzyme]-S-ubiquitinyl-L-cysteine + a [protein]-L-lysine → an [E2 ubiquitin-conjugating enzyme]-L-cysteine + a [protein]-N6-monoubiquitinyl-L-lysine + H+ | cytosol | - | gp_EGV__NINE____SEVEN____TWO____EIGHT____SIX______FOUR____SIX______ONE__ or gp_EGV__NINE____ONE____SIX____FIVE____SEVEN______FOUR____SIX______ONE__ or gp_EGW__ZERO____ONE____TWO____FIVE____THREE______FOUR____SIX______ONE__ or gp_EGW__ZERO____SIX____SIX____SIX____ZERO______FOUR____SIX______ONE__ or gp_EGW__ZERO____ZERO____ZERO____NINE____SEVEN______FOUR____SIX______ONE__ or gp_EGW__ONE____THREE____TWO____NINE____ONE______FOUR____SIX______ONE__ or gp_EGW__ONE____THREE____SIX____FOUR____NINE______FOUR____SIX______ONE__ or gp_EGW__ZERO____FIVE____ONE____FIVE____FOUR______FOUR____SIX______ONE__ or gp_EGV__NINE____FIVE____SEVEN____ZERO____THREE______FOUR____SIX______ONE__ or gp_EGV__NINE____FIVE____FIVE____SIX____NINE______FOUR____SIX______ONE__ or gp_EGV__NINE____SIX____ZERO____FOUR____SIX______FOUR____SIX______ONE__ or gp_EGV__NINE____FIVE____SEVEN____SEVEN____TWO______FOUR____SIX______ONE__ or gp_EGW__ZERO____ZERO____SIX____SEVEN____EIGHT______FOUR____SIX______ONE__ or gp_EGW__ONE____ZERO____FOUR____NINE____THREE______FOUR____SIX______ONE__ or gp_EGW__ONE____FOUR____TWO____SEVEN____FOUR______FOUR____SIX______ONE__ or gp_EGW__ONE____THREE____ONE____SIX____ZERO______FOUR____SIX______ONE__ or gp_EGW__ZERO____SEVEN____FOUR____SIX____ZERO______FOUR____SIX______ONE__ or gp_EGW__ONE____THREE____FOUR____FOUR____EIGHT______FOUR____SIX______ONE__ or gp_EGW__ZERO____FIVE____SEVEN____FIVE____ZERO______FOUR____SIX______ONE__ or gp_EGW__ONE____THREE____FOUR____ZERO____ONE______FOUR____SIX______ONE__ or gp_EGW__ZERO____FIVE____SEVEN____FOUR____NINE______FOUR____SIX______ONE__ or gp_EGW__ONE____ZERO____FOUR____NINE____FOUR______FOUR____SIX______ONE__ or gp_EGW__ONE____ONE____FIVE____FIVE____SEVEN______FOUR____SIX______ONE__ or gp_EGV__NINE____FOUR____THREE____EIGHT____NINE______FOUR____SIX______ONE__ or gp_EGV__NINE____SIX____THREE____EIGHT____ZERO______FOUR____SIX______ONE__ | -
MNXR115464: deubiquitinase | a [protein]-N6-monoubiquitinyl-L-lysine + H2O → a [protein]-L-lysine + a [ubiquitin] C-terminal glycine | cytosol | - | gp_EGW__ZERO____FOUR____TWO____ONE____THREE______FOUR____SIX______ONE__ or gp_EGV__NINE____THREE____EIGHT____THREE____FOUR______FOUR____SIX______ONE__ or gp_EGW__ONE____FOUR____FIVE____ONE____NINE______FOUR____SIX______ONE__ or gp_EGV__NINE____NINE____EIGHT____THREE____ZERO______FOUR____SIX______ONE__ or gp_EGW__ZERO____NINE____EIGHT____NINE____NINE______FOUR____SIX______ONE__ or gp_EGV__NINE____TWO____EIGHT____THREE____FIVE______FOUR____SIX______ONE__ or gp_EGV__NINE____EIGHT____FIVE____FOUR____FIVE______FOUR____SIX______ONE__ or gp_EGV__NINE____ONE____SEVEN____ONE____SEVEN______FOUR____SIX______ONE__ or gp_EGW__ONE____THREE____ONE____EIGHT____EIGHT______FOUR____SIX______ONE__ or gp_EGV__NINE____NINE____FOUR____ONE____FIVE______FOUR____SIX______ONE__ or gp_EGW__ZERO____SEVEN____THREE____THREE____TWO______FOUR____SIX______ONE__ or gp_EGV__NINE____FOUR____ONE____ONE____SIX______FOUR____SIX______ONE__ or gp_EGW__ZERO____NINE____ONE____FOUR____TWO______FOUR____SIX______ONE__ or gp_EGV__NINE____SIX____ZERO____NINE____THREE______FOUR____SIX______ONE__ or gp_EGV__NINE____SIX____FIVE____FIVE____EIGHT______FOUR____SIX______ONE__ or gp_EGW__ZERO____ZERO____NINE____SIX____ONE______FOUR____SIX______ONE__ or gp_EGW__ONE____ZERO____SIX____TWO____FOUR______FOUR____SIX______ONE__ or gp_EGW__ONE____TWO____TWO____ZERO____FIVE______FOUR____SIX______ONE__ or gp_EGW__ZERO____FOUR____SIX____FIVE____TWO______FOUR____SIX______ONE__ or gp_EGV__NINE____FOUR____SEVEN____EIGHT____FIVE______FOUR____SIX______ONE__ or gp_EGW__ZERO____ZERO____FIVE____ONE____THREE______FOUR____SIX______ONE__ or gp_EGV__NINE____EIGHT____SIX____ONE____EIGHT______FOUR____SIX______ONE__ or gp_EGW__ZERO____FOUR____NINE____ONE____SEVEN______FOUR____SIX______ONE__ or gp_EGV__NINE____FOUR____SEVEN____ONE____TWO______FOUR____SIX______ONE__ or gp_EGV__NINE____SIX____SIX____SIX____SIX______FOUR____SIX______ONE__ or gp_EGW__ZERO____TWO____EIGHT____FOUR____THREE______FOUR____SIX______ONE__ or gp_EGW__ZERO____EIGHT____FOUR____ZERO____NINE______FOUR____SIX______ONE__ or gp_EGW__ONE____ONE____THREE____ZERO____SIX______FOUR____SIX______ONE__ or gp_EGW__ONE____THREE____THREE____EIGHT____ONE______FOUR____SIX______ONE__ or gp_EGV__NINE____THREE____THREE____SEVEN____SEVEN______FOUR____SIX______ONE__ or gp_EGW__ZERO____ZERO____EIGHT____SIX____FIVE______FOUR____SIX______ONE__ or gp_EGW__ZERO____SEVEN____TWO____THREE____EIGHT______FOUR____SIX______ONE__ or gp_EGW__ONE____ZERO____FOUR____EIGHT____FOUR______FOUR____SIX______ONE__ or gp_EGV__NINE____FIVE____SEVEN____FIVE____FOUR______FOUR____SIX______ONE__ or gp_EGW__ONE____FOUR____TWO____FIVE____FOUR______FOUR____SIX______ONE__ or gp_EGW__ZERO____EIGHT____NINE____FIVE____EIGHT______FOUR____SIX______ONE__ or gp_EGV__NINE____ONE____NINE____THREE____ZERO______FOUR____SIX______ONE__ or gp_EGW__ZERO____FOUR____EIGHT____TWO____SIX______FOUR____SIX______ONE__ or gp_EGV__NINE____FIVE____SEVEN____FIVE____FIVE______FOUR____SIX______ONE__ or gp_EGW__ONE____FOUR____NINE____NINE____FIVE______FOUR____SIX______ONE__ or gp_EGW__ZERO____ONE____ZERO____TWO____NINE______FOUR____SIX______ONE__ or gp_EGW__ZERO____FOUR____NINE____ONE____EIGHT______FOUR____SIX______ONE__ or gp_EGW__ZERO____FIVE____ONE____FOUR____ONE______FOUR____SIX______ONE__ or gp_EGV__NINE____ONE____SIX____SIX____ONE______FOUR____SIX______ONE__ or gp_EGW__ONE____ONE____SIX____SIX____SIX______FOUR____SIX______ONE__ or gp_EGV__NINE____FOUR____EIGHT____FIVE____ONE______FOUR____SIX______ONE__ or gp_EGW__ZERO____ZERO____TWO____ONE____SEVEN______FOUR____SIX______ONE__ or gp_EGW__ONE____ZERO____ONE____THREE____TWO______FOUR____SIX______ONE__ or gp_EGW__ZERO____TWO____FOUR____NINE____SIX______FOUR____SIX______ONE__ or gp_EGV__NINE____THREE____EIGHT____NINE____TWO______FOUR____SIX______ONE__ or gp_EGW__ZERO____ZERO____THREE____TWO____ZERO______FOUR____SIX______ONE__ or gp_EGW__ZERO____EIGHT____FOUR____ONE____ONE______FOUR____SIX______ONE__ or gp_EGV__NINE____THREE____ONE____EIGHT____EIGHT______FOUR____SIX______ONE__ or gp_EGW__ZERO____ONE____SIX____EIGHT____SIX______FOUR____SIX______ONE__ or gp_EGW__ONE____FOUR____SEVEN____NINE____EIGHT______FOUR____SIX______ONE__ or gp_EGW__ZERO____EIGHT____FIVE____FIVE____EIGHT______FOUR____SIX______ONE__ or gp_EGW__ONE____FOUR____SEVEN____SIX____FOUR______FOUR____SIX______ONE__ or gp_EGV__NINE____SIX____NINE____ZERO____NINE______FOUR____SIX______ONE__ or gp_EGW__ZERO____FOUR____NINE____NINE____TWO______FOUR____SIX______ONE__ or gp_EGW__ZERO____NINE____ZERO____FIVE____THREE______FOUR____SIX______ONE__ or gp_EGV__NINE____FOUR____NINE____THREE____ONE______FOUR____SIX______ONE__ or gp_EGW__ONE____ONE____FOUR____FOUR____ZERO______FOUR____SIX______ONE__ or gp_EGV__NINE____ONE____FOUR____SIX____FOUR______FOUR____SIX______ONE__ or gp_EGW__ONE____TWO____SIX____SEVEN____SIX______FOUR____SIX______ONE__ or gp_EGW__ZERO____SEVEN____ONE____SIX____ZERO______FOUR____SIX______ONE__ or gp_EGW__ONE____THREE____ZERO____TWO____TWO______FOUR____SIX______ONE__ or gp_EGW__ZERO____EIGHT____NINE____FOUR____THREE______FOUR____SIX______ONE__ or gp_EGV__NINE____SIX____NINE____TWO____SEVEN______FOUR____SIX______ONE__ or gp_EGW__ONE____FOUR____SEVEN____SIX____THREE______FOUR____SIX______ONE__ or gp_EGV__NINE____SEVEN____EIGHT____EIGHT____ONE______FOUR____SIX______ONE__ or gp_EGW__ZERO____ONE____ZERO____TWO____EIGHT______FOUR____SIX______ONE__ or gp_EGW__ZERO____NINE____EIGHT____NINE____EIGHT______FOUR____SIX______ONE__ or gp_EGW__ONE____FIVE____ONE____TWO____ZERO______FOUR____SIX______ONE__ or gp_EGW__ZERO____ZERO____EIGHT____SEVEN____NINE______FOUR____SIX______ONE__ or gp_EGW__ONE____THREE____THREE____SIX____SIX______FOUR____SIX______ONE__ or gp_EGW__ZERO____EIGHT____THREE____NINE____ZERO______FOUR____SIX______ONE__ or gp_EGW__ZERO____ONE____FOUR____THREE____THREE______FOUR____SIX______ONE__ or gp_EGV__NINE____SIX____EIGHT____NINE____FIVE______FOUR____SIX______ONE__ or gp_EGW__ONE____THREE____SIX____FIVE____NINE______FOUR____SIX______ONE__ or gp_EGW__ZERO____NINE____SEVEN____TWO____SEVEN______FOUR____SIX______ONE__ or gp_EGV__NINE____SIX____EIGHT____FIVE____ONE______FOUR____SIX______ONE__ or gp_EGW__ZERO____SIX____ZERO____EIGHT____ZERO______FOUR____SIX______ONE__ or gp_EGW__ONE____ONE____EIGHT____EIGHT____NINE______FOUR____SIX______ONE__ or gp_EGV__NINE____TWO____SEVEN____FOUR____SIX______FOUR____SIX______ONE__ or gp_EGV__NINE____SIX____NINE____EIGHT____ONE______FOUR____SIX______ONE__ or gp_EGW__ZERO____SEVEN____SEVEN____NINE____EIGHT______FOUR____SIX______ONE__ or gp_EGW__ONE____ONE____SIX____ONE____THREE______FOUR____SIX______ONE__ or gp_EGV__NINE____THREE____FIVE____EIGHT____FOUR______FOUR____SIX______ONE__ or gp_EGV__NINE____FOUR____FOUR____ONE____ONE______FOUR____SIX______ONE__ or gp_EGV__NINE____SIX____NINE____ONE____ZERO______FOUR____SIX______ONE__ or gp_EGW__ONE____ZERO____FOUR____TWO____SEVEN______FOUR____SIX______ONE__ or gp_EGV__NINE____SIX____SIX____SIX____FIVE______FOUR____SIX______ONE__ | -
RXN-23332 | ATP + a [ubiquitin] C-terminal glycine + H+ → a [ubiquitin] C-terminal glycine adenylate + diphosphate | cytosol | - | - | -
RXN-23333 | a [ubiquitin] C-terminal glycine adenylate + an [E1 ubiquitin-activating enzyme]-L-cysteine → an [E1 ubiquitin-activating enzyme]-S-ubiquitinyl-L-cysteine + AMP + H+ | cytosol | - | - | -
MNXR119453: RXN-15565 | an [E1 ubiquitin-activating enzyme]-S-ubiquitinyl-L-cysteine + an N-terminal amino acyl-[protein] → an N-terminal-monoubiquitinyl-[protein] + an [E1 ubiquitin-activating enzyme]-L-cysteine + H+ | cytosol | - | gp_EGV__NINE____FOUR____NINE____ONE____SEVEN______FOUR____SIX______ONE__ | -
MNXR119999: RXN-16302 | an [E1 ubiquitin-activating enzyme]-S-ubiquitinyl-L-cysteine + a [protein]-L-lysine ⇌ an [E1 ubiquitin-activating enzyme]-L-cysteine + a [protein]-N6-monoubiquitinyl-L-lysine + H+ | cytosol | - | gp_EGW__ZERO____FOUR____SIX____NINE____TWO______FOUR____SIX______ONE__ | -
MNXR164286: RXN-19354 | an [RBR-type E3 ubiquitin transferase]-S-ubiquitinyl-L-cysteine + a [protein]-L-lysine → an [RBR-type E3 ubiquitin transferase]-L-cysteine + a [protein]-N6-monoubiquitinyl-L-lysine + H+ | cytosol | - | - | -
MNXR164285: RXN-19353 | an [E2 ubiquitin-conjugating enzyme]-S-ubiquitinyl-L-cysteine + an [RBR-type E3 ubiquitin transferase]-L-cysteine → an [E2 ubiquitin-conjugating enzyme]-L-cysteine + an [RBR-type E3 ubiquitin transferase]-S-ubiquitinyl-L-cysteine | cytosol | - | - | -
MNXR148618: protein-lysine 6-oxidase | a [protein]-L-lysine + dioxygen + H2O → a [protein]-(S)-2-amino-6-oxohexanoate + ammonium + hydrogen peroxide | cytosol | - | gp_EGW__ONE____FOUR____SEVEN____TWO____ZERO______FOUR____SIX______ONE__ or gp_EGV__NINE____NINE____TWO____NINE____NINE______FOUR____SIX______ONE__ or gp_EGV__NINE____ONE____NINE____SEVEN____FOUR______FOUR____SIX______ONE__ or gp_EGW__ONE____ONE____SEVEN____NINE____ZERO______FOUR____SIX______ONE__ | -
MNXR115081: fibrin-glutamine γ-glutamyltransferase | a [protein]-L-glutamine + a [protein]-L-lysine → a protein with an N6-(γ-glutamyl)-L-lysine crosslink + ammonium | cytosol | - | gp_EGW__ONE____ONE____TWO____SEVEN____NINE______FOUR____SIX______ONE__ or gp_EGW__ZERO____SIX____TWO____FIVE____EIGHT______FOUR____SIX______ONE__ or gp_EGV__NINE____SEVEN____NINE____NINE____TWO______FOUR____SIX______ONE__ or gp_EGV__NINE____TWO____FOUR____FOUR____SEVEN______FOUR____SIX______ONE__ or gp_EGV__NINE____SEVEN____TWO____ZERO____SIX______FOUR____SIX______ONE__ or gp_EGV__NINE____SEVEN____TWO____ONE____EIGHT______FOUR____SIX______ONE__ or gp_EGV__NINE____EIGHT____TWO____THREE____THREE______FOUR____SIX______ONE__ or gp_EGV__NINE____SEVEN____TWO____ONE____NINE______FOUR____SIX______ONE__ or gp_EGV__NINE____TWO____FOUR____FOUR____SIX______FOUR____SIX______ONE__ or gp_EGV__NINE____SEVEN____TWO____ONE____SEVEN______FOUR____SIX______ONE__ | -
MNXR186240: 2,2-dichloroacetate hydroxylase | glutathione + 2,2-dichloroacetate → S-(2-chlorocarboxymethyl)-glutathione + chloride + H+ | cytosol | - | gp_EGW__ONE____TWO____ONE____FIVE____FOUR______FOUR____SIX______ONE__ or gp_EGW__ZERO____SIX____SIX____ZERO____ONE______FOUR____SIX______ONE__ or gp_EGW__ONE____TWO____SEVEN____EIGHT____FOUR______FOUR____SIX______ONE__ or gp_EGW__ZERO____SEVEN____FIVE____ONE____NINE______FOUR____SIX______ONE__ or gp_EGW__ONE____FIVE____ONE____FOUR____SIX______FOUR____SIX______ONE__ or gp_EGW__ONE____TWO____THREE____SEVEN____ZERO______FOUR____SIX______ONE__ or gp_EGV__NINE____SIX____NINE____ZERO____FOUR______FOUR____SIX______ONE__ or gp_EGW__ONE____FOUR____FIVE____SEVEN____TWO______FOUR____SIX______ONE__ or gp_EGV__NINE____THREE____NINE____EIGHT____EIGHT______FOUR____SIX______ONE__ or gp_EGW__ONE____THREE____SEVEN____FOUR____NINE______FOUR____SIX______ONE__ or gp_EGW__ZERO____TWO____ZERO____NINE____FIVE______FOUR____SIX______ONE__ or gp_EGW__ZERO____SEVEN____SIX____FOUR____THREE______FOUR____SIX______ONE__ or gp_EGW__ONE____TWO____ONE____FIVE____THREE______FOUR____SIX______ONE__ or gp_EGV__NINE____TWO____SEVEN____SIX____FOUR______FOUR____SIX______ONE__ or gp_EGV__NINE____THREE____NINE____EIGHT____SEVEN______FOUR____SIX______ONE__ or gp_EGW__ZERO____SEVEN____SIX____FOUR____FOUR______FOUR____SIX______ONE__ or gp_EGW__ZERO____FOUR____FOUR____SEVEN____ZERO______FOUR____SIX______ONE__ or gp_EGW__ZERO____ONE____NINE____FIVE____FIVE______FOUR____SIX______ONE__ or gp_EGW__ONE____TWO____THREE____SIX____NINE______FOUR____SIX______ONE__ or gp_EGW__ZERO____EIGHT____THREE____EIGHT____SEVEN______FOUR____SIX______ONE__ or gp_EGV__NINE____TWO____NINE____TWO____FOUR______FOUR____SIX______ONE__ or gp_EGW__ZERO____FOUR____FOUR____SIX____EIGHT______FOUR____SIX______ONE__ or gp_EGW__ONE____THREE____SEVEN____FIVE____ONE______FOUR____SIX______ONE__ or gp_EGW__ZERO____TWO____FOUR____NINE____ZERO______FOUR____SIX______ONE__ or gp_EGV__NINE____ONE____NINE____FOUR____ZERO______FOUR____SIX______ONE__ or gp_EGW__ONE____TWO____ONE____FIVE____FIVE______FOUR____SIX______ONE__ or gp_EGV__NINE____TWO____SEVEN____SIX____FIVE______FOUR____SIX______ONE__ or gp_EGW__ONE____TWO____ONE____FIVE____SIX______FOUR____SIX______ONE__ or gp_EGW__ZERO____FIVE____NINE____THREE____ZERO______FOUR____SIX______ONE__ or gp_EGW__ONE____TWO____SEVEN____EIGHT____TWO______FOUR____SIX______ONE__ or gp_EGW__ZERO____NINE____FOUR____ZERO____ONE______FOUR____SIX______ONE__ or gp_EGW__ONE____TWO____SEVEN____EIGHT____THREE______FOUR____SIX______ONE__ or gp_EGW__ZERO____FOUR____FOUR____SIX____NINE______FOUR____SIX______ONE__ | -
MNXR103687: chloride peroxygenase | chloride + hydrogen peroxide + H+ → hypochlorous acid + H2O | cytosol | - | gp_EGV__NINE____SIX____SIX____ONE____FOUR______FOUR____SIX______ONE__ | -
MNXR115557: Cystic fibrosis transmembrane conductance regulator | chloride [cytosol] + ATP [cytosol] + H2O [cytosol] → chloride [extracellular] + ADP [cytosol] + phosphate [cytosol] + H+ [cytosol] | several | - | gp_EGW__ONE____ONE____FOUR____EIGHT____SIX______FOUR____SIX______ONE__ | -
MNXR187494: RXN-19612 | S-(2-chlorocarboxymethyl)-glutathione + H2O → glyoxylate + glutathione + chloride + H+ | cytosol | - | - | -
MNXR165216: RXN-21019 | arsenous acid + 3 glutathione → arsenic triglutathione + 3 H2O | cytosol | - | - | -
MNXR193818: RXN-22323 | methylarsonous acid + 2 glutathione → monomethylarsino-diglutathione + 2 H2O | cytosol | - | - | -
MNXR145134: protein-disulfide reductase (glutathione) | 2 glutathione + a protein with a disulfide bond → glutathione disulfide + a protein with reduced L-cysteine residues | cytosol | - | gp_EGV__NINE____EIGHT____THREE____NINE____SEVEN______FOUR____SIX______ONE__ or gp_EGV__NINE____SEVEN____TWO____ZERO____SIX______FOUR____SIX______ONE__ | -
RXN-20884 | glutathione disulfide → S-sulfanylglutathione + glutathione | cytosol | - | - | -
MNXR164389: protein-disulfide reductase (glutathione) | 2 glutathione + S-sulfo-L-cysteine → glutathione disulfide + L-cysteine + sulfite + H+ | cytosol | - | gp_EGV__NINE____EIGHT____THREE____NINE____SEVEN______FOUR____SIX______ONE__ or gp_EGV__NINE____SEVEN____TWO____ZERO____SIX______FOUR____SIX______ONE__ | -
RXN-8315 | H+ + sulfite ⇌ hydrogensulfite | cytosol | - | - | -
MNXR119465: RXN-15583 | L-cysteate ⇌ sulfite + 2-aminoprop-2-enoate + H+ | cytosol | - | - | -
MNXR94778: RXN-8899 | 2-aminoprop-2-enoate + H2O → pyruvate + ammonium | cytosol | - | - | -
MNXR114400: RXN-15124 | 2-aminoprop-2-enoate → 2-iminopropanoate | cytosol | - | - | -
MNXR114399: RXN-15127 | 2-iminopropanoate + H2O → pyruvate + ammonium | cytosol | - | - | -
MNXR122991: cysteine:[ThiI sulfur-carrier protein]-L-cysteine sulfurtransferase desulfurase | L-cysteine + a [ThiI sulfur-carrier protein]-L-cysteine → L-alanine + a [ThiI sulfur-carrier protein]-S-sulfanyl-L-cysteine | cytosol | - | gp_EGW__ZERO____TWO____SEVEN____EIGHT____TWO______FOUR____SIX______ONE__ | -
MNXR103119: phosphopantothenate--cysteine ligase | (R)-4'-phosphopantothenate + L-cysteine + CTP → (R)-4'-phosphopantothenoyl-L-cysteine + diphosphate + CMP + H+ | cytosol | - | gp_EGW__ONE____ZERO____SIX____SIX____ONE______FOUR____SIX______ONE__ | -
RXN-22700: cysteine desulfurase | L-cysteine + a [TusA]-L-cysteine → L-alanine + a [TusA sulfur-carrier protein]-S-sulfanyl-L-cysteine | cytosol | - | gp_EGW__ZERO____TWO____SEVEN____EIGHT____TWO______FOUR____SIX______ONE__ | -
MNXR116711: RXN-11115 | L-cysteine + ATP + H+ → (L-cysteinyl)adenylate + diphosphate | cytosol | - | - | -
MNXR120256: aminoacyl-tRNA hydrolase | an L-cysteinyl-[tRNACys] + H2O ⇌ L-cysteine + a tRNACys + H+ | cytosol | - | gp_EGV__NINE____SIX____SIX____THREE____TWO______FOUR____SIX______ONE__ or gp_EGW__ONE____FOUR____NINE____FIVE____ONE______FOUR____SIX______ONE__ or gp_EGW__ZERO____SEVEN____SIX____EIGHT____ZERO______FOUR____SIX______ONE__ or gp_EGV__NINE____TWO____THREE____SIX____SIX______FOUR____SIX______ONE__ | -
MNXR165022: peroxiredoxin | 2 glutathione + an organic hydroperoxide → glutathione disulfide + H2O + an alcohol | cytosol | - | gp_EGW__ONE____ONE____SEVEN____ONE____EIGHT______FOUR____SIX______ONE__ or gp_EGW__ZERO____TWO____EIGHT____FIVE____SEVEN______FOUR____SIX______ONE__ or gp_EGV__NINE____SIX____SEVEN____TWO____SIX______FOUR____SIX______ONE__ or gp_EGW__ZERO____ZERO____SIX____ZERO____FIVE______FOUR____SIX______ONE__ or gp_EGV__NINE____FOUR____FIVE____NINE____TWO______FOUR____SIX______ONE__ | -
MNXR165222: RXN-21025 | thiarsahydroxy-[arsenate reductase] + glutathione + H+ → S-glutathionyl-thiarsahydroxy-[arsenate reductase] + H2O | cytosol | - | - | -
MNXR149308: methylarsonate reductase | 2 glutathione + methylarsonate + H+ → glutathione disulfide + methylarsonous acid + H2O | cytosol | - | gp_EGV__NINE____SIX____NINE____ZERO____FOUR______FOUR____SIX______ONE__ or gp_EGW__ONE____THREE____SEVEN____FIVE____ONE______FOUR____SIX______ONE__ | -
RXN-22318 | methylarsonous acid ⇌ methylarsonite + 2 H+ | cytosol | - | - | -
MNXR193831: RXN-22337 | 2 methylarsonous acid + dioxygen → 2 methylarsonate + 2 H+ | cytosol | - | - | -
RXN-22348 | methylarsonic acid ⇌ methylarsonate + H+ | cytosol | - | - | -
MNXR115848: protein-disulfide reductase | a [disulfide-bond carrier protein] carrying a disulfide bond + a protein with reduced L-cysteine residues → a [disulfide-bond carrier protein] with reduced L-cysteine residues + a protein with a disulfide bond | cytosol | - | gp_EGW__ONE____TWO____THREE____ZERO____EIGHT______FOUR____SIX______ONE__ or gp_EGV__NINE____NINE____SIX____THREE____FIVE______FOUR____SIX______ONE__ or gp_EGV__NINE____SEVEN____ZERO____EIGHT____SEVEN______FOUR____SIX______ONE__ or gp_EGV__NINE____SEVEN____SEVEN____ONE____TWO______FOUR____SIX______ONE__ or gp_EGW__ZERO____SIX____THREE____SIX____SEVEN______FOUR____SIX______ONE__ or gp_EGV__NINE____SIX____TWO____FIVE____TWO______FOUR____SIX______ONE__ or gp_EGV__NINE____TWO____EIGHT____SEVEN____ONE______FOUR____SIX______ONE__ or gp_EGW__ONE____FOUR____EIGHT____SIX____SIX______FOUR____SIX______ONE__ or gp_EGW__ONE____THREE____ZERO____FIVE____TWO______FOUR____SIX______ONE__ or gp_EGV__NINE____TWO____TWO____SIX____ZERO______FOUR____SIX______ONE__ or gp_EGW__ZERO____ONE____ZERO____FIVE____FOUR______FOUR____SIX______ONE__ or gp_EGW__ZERO____EIGHT____FIVE____THREE____EIGHT______FOUR____SIX______ONE__ or gp_EGV__NINE____EIGHT____THREE____NINE____SEVEN______FOUR____SIX______ONE__ or gp_EGW__ZERO____ONE____NINE____ONE____THREE______FOUR____SIX______ONE__ or gp_EGW__ZERO____NINE____SEVEN____ZERO____SIX______FOUR____SIX______ONE__ | -
MNXR115006: sulfiredoxin | a [1-Cys peroxiredoxin]-(S-hydroxy-S-oxocysteine) + ATP + a protein with reduced L-cysteine residues → a [1-Cys peroxiredoxin]-(S-hydroxycysteine) + ADP + phosphate + a protein with a disulfide bond + H+ | cytosol | - | gp_EGW__ZERO____ONE____ONE____SIX____TWO______FOUR____SIX______ONE__ or gp_EGW__ONE____THREE____SIX____FIVE____TWO______FOUR____SIX______ONE__ | -
RXN-22286 | hydrosulfide + H+ ⇌ hydrogen sulfide | cytosol | - | - | -
MNXR114912: peroxiredoxin | a reduced thioredoxin + an organic hydroperoxide → an oxidized thioredoxin + H2O + an alcohol | cytosol | - | gp_EGW__ONE____ONE____SEVEN____ONE____EIGHT______FOUR____SIX______ONE__ or gp_EGW__ZERO____TWO____EIGHT____FIVE____SEVEN______FOUR____SIX______ONE__ or gp_EGV__NINE____SIX____SEVEN____TWO____SIX______FOUR____SIX______ONE__ or gp_EGW__ZERO____ZERO____SIX____ZERO____FIVE______FOUR____SIX______ONE__ or gp_EGV__NINE____FOUR____FIVE____NINE____TWO______FOUR____SIX______ONE__ | -
MNXR115003: protein-methionine-S-oxide reductase | a protein-L-methionine-(R)-S-oxide + a reduced thioredoxin → a [protein]-L-methionine + an oxidized thioredoxin + H2O | cytosol | - | gp_EGW__ZERO____FIVE____ONE____THREE____FIVE______FOUR____SIX______ONE__ | -
RXN-22617: RXN0-5468 | a reduced thioredoxin + an organic hydroperoxide → an oxidized thioredoxin + H2O + an alcohol | cytosol | - | gp_EGW__ONE____ONE____SEVEN____ONE____EIGHT______FOUR____SIX______ONE__ or gp_EGW__ZERO____TWO____EIGHT____FIVE____SEVEN______FOUR____SIX______ONE__ or gp_EGV__NINE____SIX____SEVEN____TWO____SIX______FOUR____SIX______ONE__ or gp_EGW__ZERO____ZERO____SIX____ZERO____FIVE______FOUR____SIX______ONE__ or gp_EGV__NINE____FOUR____FIVE____NINE____TWO______FOUR____SIX______ONE__ | -
RXN-22620: RXN0-267 | a reduced thioredoxin + hydrogen peroxide → an oxidized thioredoxin + 2 H2O | cytosol | - | gp_EGW__ONE____ONE____SEVEN____ONE____EIGHT______FOUR____SIX______ONE__ or gp_EGW__ZERO____TWO____EIGHT____FIVE____SEVEN______FOUR____SIX______ONE__ or gp_EGV__NINE____SIX____SEVEN____TWO____SIX______FOUR____SIX______ONE__ or gp_EGW__ZERO____ZERO____SIX____ZERO____FIVE______FOUR____SIX______ONE__ or gp_EGV__NINE____FOUR____FIVE____NINE____TWO______FOUR____SIX______ONE__ | -
RXN-23269: methylcytosine dioxygenase | a 5-hydroxymethylcytosine in DNA + 2-oxoglutarate + dioxygen → a 5-formylcytosine in DNA + succinate + CO2 + H2O | cytosol | - | gp_EGW__ZERO____NINE____NINE____FIVE____EIGHT______FOUR____SIX______ONE__ or gp_EGW__ZERO____FIVE____NINE____ONE____NINE______FOUR____SIX______ONE__ or gp_EGW__ONE____ZERO____ZERO____ONE____FOUR______FOUR____SIX______ONE__ or gp_EGV__NINE____ONE____SIX____SIX____THREE______FOUR____SIX______ONE__ or gp_EGW__ONE____THREE____EIGHT____NINE____EIGHT______FOUR____SIX______ONE__ or gp_EGV__NINE____THREE____SEVEN____NINE____FOUR______FOUR____SIX______ONE__ or gp_EGW__ONE____FOUR____SEVEN____FIVE____ZERO______FOUR____SIX______ONE__ or gp_EGV__NINE____THREE____SEVEN____NINE____THREE______FOUR____SIX______ONE__ | -
RXN-23272 | a 5-formylcytosine in DNA + H2O → an apyrimidinic site in DNA + 5-formylcytosine | cytosol | - | gp_EGW__ONE____THREE____FOUR____SEVEN____TWO______FOUR____SIX______ONE__ or gp_EGW__ZERO____NINE____ONE____THREE____FIVE______FOUR____SIX______ONE__ | -
RXN-23270: methylcytosine dioxygenase | a 5-formylcytosine in DNA + 2-oxoglutarate + dioxygen → a 5-carboxycytosine in DNA + succinate + CO2 + H+ | cytosol | - | gp_EGW__ZERO____NINE____NINE____FIVE____EIGHT______FOUR____SIX______ONE__ or gp_EGW__ZERO____FIVE____NINE____ONE____NINE______FOUR____SIX______ONE__ or gp_EGW__ONE____ZERO____ZERO____ONE____FOUR______FOUR____SIX______ONE__ or gp_EGV__NINE____ONE____SIX____SIX____THREE______FOUR____SIX______ONE__ or gp_EGW__ONE____THREE____EIGHT____NINE____EIGHT______FOUR____SIX______ONE__ or gp_EGV__NINE____THREE____SEVEN____NINE____FOUR______FOUR____SIX______ONE__ or gp_EGW__ONE____FOUR____SEVEN____FIVE____ZERO______FOUR____SIX______ONE__ or gp_EGV__NINE____THREE____SEVEN____NINE____THREE______FOUR____SIX______ONE__ | -
RXN-23271 | a 5-carboxycytosine in DNA + H2O → an apyrimidinic site in DNA + 5-carboxycytosine | cytosol | - | gp_EGW__ONE____THREE____FOUR____SEVEN____TWO______FOUR____SIX______ONE__ or gp_EGW__ZERO____NINE____ONE____THREE____FIVE______FOUR____SIX______ONE__ | -
MNXR95630: 2-oxoglutarate reductase ((S)-2-hydroxyglutarate-forming) | (S)-2-hydroxyglutarate + NAD+ ⇌ 2-oxoglutarate + NADH + H+ | cytosol | - | gp_EGW__ZERO____NINE____TWO____ONE____FIVE______FOUR____SIX______ONE__ | -
MNXR164058: oxidative DNA demethylase | an N3-methylcytosine in DNA + 2-oxoglutarate + dioxygen → a cytosine in DNA + CO2 + formaldehyde + succinate + H+ | cytosol | - | gp_EGW__ZERO____NINE____NINE____FIVE____EIGHT______FOUR____SIX______ONE__ or gp_EGV__NINE____TWO____ZERO____ONE____ZERO______FOUR____SIX______ONE__ or gp_EGW__ZERO____ONE____EIGHT____FOUR____SEVEN______FOUR____SIX______ONE__ or gp_EGW__ONE____ZERO____ZERO____ONE____FOUR______FOUR____SIX______ONE__ or gp_EGV__NINE____ONE____SIX____SIX____THREE______FOUR____SIX______ONE__ or gp_EGW__ONE____ZERO____SIX____TWO____THREE______FOUR____SIX______ONE__ or gp_EGW__ONE____THREE____EIGHT____NINE____EIGHT______FOUR____SIX______ONE__ or gp_EGV__NINE____THREE____SEVEN____NINE____FOUR______FOUR____SIX______ONE__ or gp_EGW__ONE____FOUR____SEVEN____FIVE____ZERO______FOUR____SIX______ONE__ or gp_EGV__NINE____THREE____SEVEN____NINE____THREE______FOUR____SIX______ONE__ | -
RXN-22577: single-stranded DNA(cytosine) aminohydrolase | a cytosine in DNA + H2O → a uracil in DNA + ammonia | cytosol | - | - | -
MNXR123144: uracil DNA N-glycosylase | a uracil in DNA + H2O → a DNA containing an apurinic/apyrimidinic site + uracil | cytosol | - | gp_EGW__ZERO____NINE____ONE____THREE____FIVE______FOUR____SIX______ONE__ or gp_EGW__ONE____THREE____ONE____THREE____NINE______FOUR____SIX______ONE__ or gp_EGW__ONE____ZERO____SIX____TWO____TWO______FOUR____SIX______ONE__ or gp_EGW__ONE____ONE____SEVEN____SEVEN____FOUR______FOUR____SIX______ONE__ or gp_EGW__ONE____THREE____FOUR____SEVEN____TWO______FOUR____SIX______ONE__ | -
MNXR115619: class I DNA-(apurinic or apyrimidinic site) endonuclease | a DNA containing an apurinic/apyrimidinic site → a DNA with 3'-terminal unsaturated sugar + a 5'-phospho-[DNA] + H+ | cytosol | - | gp_EGW__ZERO____THREE____SEVEN____EIGHT____FOUR______FOUR____SIX______ONE__ or gp_EGW__ZERO____FIVE____NINE____ONE____NINE______FOUR____SIX______ONE__ or gp_EGW__ZERO____TWO____THREE____ONE____FOUR______FOUR____SIX______ONE__ or gp_EGW__ONE____THREE____ONE____THREE____NINE______FOUR____SIX______ONE__ or gp_EGW__ONE____ZERO____THREE____FIVE____SIX______FOUR____SIX______ONE__ or gp_EGW__ZERO____FOUR____FOUR____FOUR____SIX______FOUR____SIX______ONE__ or gp_EGW__ONE____TWO____EIGHT____TWO____FOUR______FOUR____SIX______ONE__ or gp_EGW__ZERO____TWO____TWO____THREE____ONE______FOUR____SIX______ONE__ or gp_EGW__ZERO____SIX____ONE____EIGHT____EIGHT______FOUR____SIX______ONE__ or gp_EGW__ZERO____FOUR____FOUR____SIX____ONE______FOUR____SIX______ONE__ or gp_EGW__ZERO____NINE____FOUR____EIGHT____FOUR______FOUR____SIX______ONE__ | -
MNXR121262: RXN-17918 | a [DNA ligase]-N6-(5'-adenylyl)-L-lysine + a 5'-phospho-[DNA] + 2 H+ → an adenosine-5'-diphospho-5'-[DNA] + a [DNA ligase]-L-lysine | cytosol | - | - | -
MNXR121268: RXN-17924 | ADP + a [DNA ligase]-L-lysine → a [DNA ligase]-N6-(5'-adenylyl)-L-lysine + phosphate + H+ | cytosol | - | - | -
MNXR121264: RXN-17920 | NAD+ + a [DNA ligase]-L-lysine → a [DNA ligase]-N6-(5'-adenylyl)-L-lysine + β-nicotinamide D-ribonucleotide + 2 H+ | cytosol | - | - | -
MNXR101971: NMN nucleosidase | β-nicotinamide D-ribonucleotide + H2O → D-ribofuranose 5-phosphate + nicotinamide + H+ | cytosol | - | gp_EGW__ZERO____FOUR____FOUR____SIX____TWO______FOUR____SIX______ONE__ | -
MNXR121265: RXN-17921 | GTP + a [DNA ligase]-L-lysine → a [DNA ligase]-L-lysine-guanylate + diphosphate + H+ | cytosol | - | - | -
MNXR121266: RXN-17922 | a [DNA ligase]-L-lysine-guanylate + a 5'-phospho-[DNA] + 2 H+ → guaosine-5'-diphospho-5'-[DNA] + a [DNA ligase]-L-lysine | cytosol | - | - | -
MNXR121267: RXN-17923 | guaosine-5'-diphospho-5'-[DNA] + a [DNA]-3'-hydroxyl → a deoxyribonucleic acid + GMP + H+ | cytosol | - | - | -
MNXR188147: GMP-SYN-NH3-RXN | XMP + ammonia + ATP ⇌ GMP + AMP + diphosphate + H+ | cytosol | - | - | -
MNXR100382: GMP reductase | GMP + NADPH + 2 H+ → IMP + ammonium + NADP+ | cytosol | - | gp_EGV__NINE____FIVE____FIVE____FIVE____FOUR______FOUR____SIX______ONE__ or gp_EGW__ONE____ONE____FIVE____FOUR____EIGHT______FOUR____SIX______ONE__ | -
MNXR95824: AMP deaminase | H+ + AMP + H2O ⇌ IMP + ammonium | cytosol | - | gp_EGW__ZERO____EIGHT____SEVEN____TWO____SIX______FOUR____SIX______ONE__ or gp_EGW__ONE____ZERO____ZERO____ONE____SEVEN______FOUR____SIX______ONE__ or gp_EGV__NINE____SEVEN____ZERO____ZERO____FIVE______FOUR____SIX______ONE__ | -
MNXR121259: 5'-App5'-DNA adenylate hydrolase | guaosine-5'-diphospho-5'-[DNA] + H2O → GMP + a 5'-phospho-[DNA] + 2 H+ | cytosol | - | gp_EGW__ZERO____TWO____THREE____NINE____NINE______FOUR____SIX______ONE__ | -
MNXR123145: bifunctional DNA glycosylase | a pyrimidine base lesion in DNA + H2O ⇌ a [DNA]-3'-α,β-unsaturated aldehyde + a 5'-phospho-[DNA] + a modified nucleobase + H+ | cytosol | - | gp_EGW__ZERO____THREE____SEVEN____EIGHT____FOUR______FOUR____SIX______ONE__ or gp_EGW__ZERO____FIVE____NINE____ONE____NINE______FOUR____SIX______ONE__ or gp_EGW__ZERO____TWO____THREE____ONE____FOUR______FOUR____SIX______ONE__ or gp_EGW__ONE____THREE____ONE____THREE____NINE______FOUR____SIX______ONE__ or gp_EGW__ONE____ZERO____THREE____FIVE____SIX______FOUR____SIX______ONE__ or gp_EGW__ZERO____FOUR____FOUR____FOUR____SIX______FOUR____SIX______ONE__ or gp_EGW__ONE____TWO____EIGHT____TWO____FOUR______FOUR____SIX______ONE__ or gp_EGW__ZERO____TWO____TWO____THREE____ONE______FOUR____SIX______ONE__ or gp_EGW__ZERO____SIX____ONE____EIGHT____EIGHT______FOUR____SIX______ONE__ or gp_EGW__ZERO____FOUR____FOUR____SIX____ONE______FOUR____SIX______ONE__ or gp_EGW__ZERO____NINE____FOUR____EIGHT____FOUR______FOUR____SIX______ONE__ | -
MNXR121257: 5'-App5'-DNA adenylate hydrolase | an adenosine-5'-diphospho-5'-[DNA] + H2O ⇌ AMP + a 5'-phospho-[DNA] + 2 H+ | cytosol | - | gp_EGW__ZERO____TWO____THREE____NINE____NINE______FOUR____SIX______ONE__ | -
MNXR115853: DNA ligase (ATP) | a [DNA]-3'-hydroxyl + a 5'-phospho-[DNA] + ATP → a deoxyribonucleic acid + AMP + diphosphate | cytosol | - | gp_EGW__ONE____ONE____ONE____EIGHT____TWO______FOUR____SIX______ONE__ or gp_EGW__ZERO____ZERO____EIGHT____ZERO____FOUR______FOUR____SIX______ONE__ or gp_EGV__NINE____FOUR____THREE____EIGHT____SIX______FOUR____SIX______ONE__ or gp_EGW__ZERO____EIGHT____EIGHT____SEVEN____EIGHT______FOUR____SIX______ONE__ or gp_EGW__ONE____THREE____ONE____THREE____FOUR______FOUR____SIX______ONE__ or gp_EGW__ZERO____ZERO____ZERO____EIGHT____ONE______FOUR____SIX______ONE__ | -
MNXR119560: RXN-15713 | a [DNA]-3'-hydroxyl + a 5'-phospho-[DNA] + GTP → a deoxyribonucleic acid + GMP + diphosphate | cytosol | - | gp_EGW__ZERO____ZERO____EIGHT____ZERO____FOUR______FOUR____SIX______ONE__ | -
MNXR115854: DNA ligase | a [DNA]-3'-hydroxyl + a 5'-phospho-[DNA] + NAD+ → a deoxyribonucleic acid + AMP + β-nicotinamide D-ribonucleotide + H+ | cytosol | - | gp_EGW__ZERO____ZERO____EIGHT____ZERO____FOUR______FOUR____SIX______ONE__ | -
MNXR119559: RXN-15712 | a [DNA]-3'-hydroxyl + a 5'-phospho-[DNA] + ADP → a deoxyribonucleic acid + AMP + phosphate | cytosol | - | gp_EGW__ZERO____ZERO____EIGHT____ZERO____FOUR______FOUR____SIX______ONE__ | -
MNXR121261: RXN-17917 | ATP + a [DNA ligase]-L-lysine → a [DNA ligase]-N6-(5'-adenylyl)-L-lysine + diphosphate + H+ | cytosol | - | - | -
MNXR121263: RXN-17919 | an adenosine-5'-diphospho-5'-[DNA] + a [DNA]-3'-hydroxyl → a deoxyribonucleic acid + AMP + H+ | cytosol | - | - | -
MNXR153383: DNA-cytosine methyltransferase | S-adenosyl-L-methionine + a cytosine in DNA → a 5-methylcytosine in DNA + S-adenosyl-L-homocysteine + H+ | cytosol | - | gp_EGW__ZERO____ONE____ZERO____ZERO____SIX______FOUR____SIX______ONE__ or gp_EGV__NINE____SIX____TWO____ONE____ONE______FOUR____SIX______ONE__ or gp_EGV__NINE____FIVE____EIGHT____THREE____FOUR______FOUR____SIX______ONE__ or gp_EGW__ZERO____TWO____ZERO____FIVE____SIX______FOUR____SIX______ONE__ or gp_EGW__ZERO____SEVEN____TWO____FIVE____ONE______FOUR____SIX______ONE__ or gp_EGW__ZERO____ZERO____TWO____SEVEN____TWO______FOUR____SIX______ONE__ or gp_EGV__NINE____SIX____TWO____ONE____ZERO______FOUR____SIX______ONE__ or gp_EGW__ZERO____ZERO____TWO____SEVEN____FOUR______FOUR____SIX______ONE__ or gp_EGV__NINE____EIGHT____ZERO____FIVE____FIVE______FOUR____SIX______ONE__ | -
RXN-23268: methylcytosine dioxygenase | a 5-methylcytosine in DNA + 2-oxoglutarate + dioxygen → a 5-hydroxymethylcytosine in DNA + succinate + CO2 | cytosol | - | gp_EGW__ZERO____NINE____NINE____FIVE____EIGHT______FOUR____SIX______ONE__ or gp_EGW__ZERO____FIVE____NINE____ONE____NINE______FOUR____SIX______ONE__ or gp_EGW__ONE____ZERO____ZERO____ONE____FOUR______FOUR____SIX______ONE__ or gp_EGV__NINE____ONE____SIX____SIX____THREE______FOUR____SIX______ONE__ or gp_EGW__ONE____THREE____EIGHT____NINE____EIGHT______FOUR____SIX______ONE__ or gp_EGV__NINE____THREE____SEVEN____NINE____FOUR______FOUR____SIX______ONE__ or gp_EGW__ONE____FOUR____SEVEN____FIVE____ZERO______FOUR____SIX______ONE__ or gp_EGV__NINE____THREE____SEVEN____NINE____THREE______FOUR____SIX______ONE__ | -
MNXR108031: HYDROXYACID-OXOACID-TRANSHYDROGENASE-RXN | (S)-3-hydroxybutanoate + 2-oxoglutarate ⇌ (R)-2-hydroxyglutarate + acetoacetate | cytosol | - | gp_EGW__ZERO____FOUR____ONE____NINE____SEVEN______FOUR____SIX______ONE__ | -
MNXR114634: 2-oxoglutarate reductase ((R)-2-hydroxyglutarate-forming) | (R)-2-hydroxyglutarate + NAD+ ⇌ 2-oxoglutarate + NADH + H+ | cytosol | - | gp_EGW__ZERO____NINE____TWO____ONE____FIVE______FOUR____SIX______ONE__ | -
MNXR164057: oxidative DNA demethylase | an N1-methyladenine in DNA + 2-oxoglutarate + dioxygen → an adenine in DNA + CO2 + formaldehyde + succinate | cytosol | - | gp_EGV__NINE____TWO____ZERO____ONE____ZERO______FOUR____SIX______ONE__ or gp_EGW__ZERO____ONE____EIGHT____FOUR____SEVEN______FOUR____SIX______ONE__ or gp_EGW__ZERO____NINE____NINE____FIVE____EIGHT______FOUR____SIX______ONE__ or gp_EGW__ONE____ZERO____ZERO____ONE____FOUR______FOUR____SIX______ONE__ or gp_EGV__NINE____ONE____SIX____SIX____THREE______FOUR____SIX______ONE__ or gp_EGW__ONE____ZERO____SIX____TWO____THREE______FOUR____SIX______ONE__ or gp_EGW__ONE____THREE____EIGHT____NINE____EIGHT______FOUR____SIX______ONE__ or gp_EGV__NINE____THREE____SEVEN____NINE____FOUR______FOUR____SIX______ONE__ or gp_EGW__ONE____FOUR____SEVEN____FIVE____ZERO______FOUR____SIX______ONE__ or gp_EGV__NINE____THREE____SEVEN____NINE____THREE______FOUR____SIX______ONE__ | -